One subsystem of 1263006.0 (lanl/friendlyNets), a genome-scale metabolic model of Firmicutes bacterium CAG:170: 4 reactions and 4 genes.
The model file names no subsystems; reactions are grouped by the subsystem or pathway that their identifiers have in BiGG, VMH, KEGG or MetaCyc, so a group may be only a fragment of its pathway.

1. UDP-N-acetylmuramoyl-L-alanyl-D-glutamate:(L)-meso-2,6-diaminoheptanedioate gamma-ligase (ADP-forming), EC 6.3.2.13
   meso-2,6-Diaminopimelate + UDP-N-acetylmuramoyl-L-alanyl-D-glutamate + ATP → UDP-N-acetylmuramoyl-L-alanyl-D-gamma-glutamyl-meso-2-6-diaminopimelate + ADP + Phosphate + H+  (cytosol)
   Genes: CDB87139.1

2. UDP-N-acetylmuramoyl-L-alanyl-D-glutamyl-meso-2,6-diaminoheptanedioate:D-alanyl-D-alanine ligase(ADP-forming), EC 6.3.2.10, 6.3.2.15
   ATP + Ala-Ala + UDP-N-acetylmuramoyl-L-alanyl-D-gamma-glutamyl-meso-2-6-diaminopimelate → ADP + Phosphate + H+ + UDP-N-acetylmuramoyl-L-alanyl-D-glutamyl-6-carboxy-L-lysyl-D-alanyl- D-alanine  (cytosol)
   Genes: CDB87138.1

3. L-aspartate-4-semialdehyde hydro-lyase [adding pyruvate and cyclizing; (2S,4S)-4-hydroxy-2,3,4,5-tetrahydrodipicolinate-forming], EC 4.3.3.7
   Pyruvate + L-Aspartate4-semialdehyde ⇌ (2S,4S)-4-Hydroxy-2,3,4,5-tetrahydrodipicolinate + H2O + H+  (cytosol)
   Genes: CDB86617.1 or CDB86933.1

4. rxn03012, EC 3.5.99.-
   L-2-Amino-6-oxopimelate → tetrahydrodipicolinate + H2O + H+  (cytosol)

Genes: CDB87139.1, CDB87138.1, CDB86617.1, CDB86933.1

Subsystem: Lysine biosynthesis